One subsystem of 2702.169 (emmamglass/Gardnerella_Pangenome), a genome-scale metabolic model of Gardnerella vaginalis: 7 reactions and 4 genes.
The model file names no subsystems; reactions are grouped by the subsystem or pathway that their identifiers have in BiGG, VMH, KEGG or MetaCyc, so a group may be only a fragment of its pathway.
The model names genes by KEGG entries, such as gvh:HMPREF9231_0222. These are probably homologs, not this organism's own genes.

- L-Tyrosine + 2-Oxoglutarate ⇌ p-hydroxyphenylpyruvate + L-Glutamate in the cytosol. Tyrosine Transaminase (EC 2.6.1.1, 2.6.1.5, 2.6.1.57), encoded by gvh:HMPREF9231_0222 or gvg:HMPREF0421_20325.
- 2-Polyprenyl-6-methoxy-1,4-benzoquinone + S-Adenosyl-L-methionine ⇌ 2-Polyprenyl-3-methyl-6-methoxy-1,4-benzoquinone + S-Adenosyl-homocysteine + H+ in the cytosol. R08774 (EC 2.1.1.201), encoded by mbar:MSBR2_2594.
- 2dmmq7 + S-Adenosyl-L-methionine ⇌ mql7 + S-Adenosyl-homocysteine + H+ in the cytosol. S-Adenosyl-L-Methione:Demethylmenaquinone Methyltransferase (EC 2.1.1.163), encoded by mbar:MSBR2_2594.
- Demethylmenaquinol + S-Adenosyl-L-methionine ⇌ Menaquinol + S-Adenosyl-homocysteine + H+ in the cytosol. S-adenosyl-L-methione:demethylmenaquinol methyltransferase (EC 2.1.1.163), encoded by mbar:MSBR2_2594.
- 2-Octaprenyl-6-methoxy-1,4-benzoquinone + S-Adenosyl-L-methionine → 2-Octaprenyl-3-methyl-6-methoxy-1,4-benzoquinone + S-Adenosyl-homocysteine + H+ in the cytosol. rxn03397_c (EC 2.1.1.201), encoded by mbar:MSBR2_2594.
- 1-4-Dihydroxy-2-naphthoate + Phytyl diphosphate → Demethylphylloquinone + CO2 + PPi + 2 H+ in the cytosol. rxn04673 (EC 2.5.1.-), encoded by gvh:HMPREF9231_0993.
- Demethylphylloquinone + S-Adenosyl-L-methionine → Vitamin K1 + S-Adenosyl-homocysteine + H+ in the cytosol. rxn04674 (EC 2.1.1.163), encoded by mbar:MSBR2_2594.

Subsystem: Ubiquinone and other terpenoid-quinone biosynthesis